One subsystem of AGORA2 Escherichia coli P0302308 11, a genome-scale metabolic model of Escherichia coli P0302308 11, version 2.01: 1137 reactions (part 1 of 5).

1. 1,5-Diaminopentane diffusion extracellular to periplasm
   1,5-Diaminopentane [extracellular space] <-> 1,5-Diaminopentane [periplasm]

2. Lysine/Cadaverine antiporter, periplasmatic
   1,5-Diaminopentane [cytosol] + proton [periplasm] + L-lysine [periplasm] <-> 1,5-Diaminopentane [periplasm] + proton [cytosol] + L-lysine [cytosol]

3. L-lysine reversible transport via proton symport, periplasmatic
   proton [periplasm] + L-lysine [periplasm] <-> proton [cytosol] + L-lysine [cytosol]

4. L-lysine transport out via proton antiport (cytoplasm to extracellular), periplasmatic
   proton [periplasm] + L-lysine [cytosol] -> proton [cytosol] + L-lysine [periplasm]

5. L-lysine diffusion extracellular to periplasm
   L-lysine [extracellular space] <-> L-lysine [periplasm]

6. 1,5-Diaminopentane (cadaverine) export, periplasmatic
   1,5-Diaminopentane [cytosol] -> 1,5-Diaminopentane [periplasm]

7. 1-hydroxy S-ibuprofen-glucuronide diffusion extracellular to periplasm
   1-hydroxy S-ibuprofen-glucuronide [extracellular space] <-> 1-hydroxy S-ibuprofen-glucuronide [periplasm]

8. Glucuronate transport in via proton symport (in),1-hydroxy S-ibuprofen-glucuronide, periplasmatic
   1-hydroxy S-ibuprofen-glucuronide [periplasm] + proton [periplasm] -> 1-hydroxy S-ibuprofen-glucuronide [cytosol] + proton [cytosol]

9. beta-glucuronidase reaction product export,1-hydroxy S-ibuprofen, periplasmatic
   1-hydroxy S-ibuprofen [cytosol] -> 1-hydroxy S-ibuprofen [periplasm]

10. 1-hydroxy S-ibuprofen diffusion extracellular to periplasm
   1-hydroxy S-ibuprofen [extracellular space] <-> 1-hydroxy S-ibuprofen [periplasm]

11. 1-OH-midazolam-glucuronide diffusion extracellular to periplasm
   1-OH-midazolam-glucuronide [extracellular space] <-> 1-OH-midazolam-glucuronide [periplasm]

12. Glucuronate transport in via proton symport 1-OH-midazolam-glucuronide, periplasmatic
   1-OH-midazolam-glucuronide [periplasm] + proton [periplasm] -> 1-OH-midazolam-glucuronide [cytosol] + proton [cytosol]

13. beta-glucuronidase reaction product export 1-OH-midazolam, periplasmatic
   1-OH-midazolam [cytosol] -> 1-OH-midazolam [periplasm]

14. 1-OH-midazolam diffusion extracellular to periplasm
   1-OH-midazolam [extracellular space] <-> 1-OH-midazolam [periplasm]

15. 2-Dehydro-3-deoxy-D-gluconate diffusion extracellular to periplasm
   2-Dehydro-3-deoxy-D-gluconate [extracellular space] <-> 2-Dehydro-3-deoxy-D-gluconate [periplasm]

16. 2-dehydro-3-deoxy-D-gluconate transport via proton symport, reversible, periplasmatic
   2-Dehydro-3-deoxy-D-gluconate [periplasm] + proton [periplasm] <-> 2-Dehydro-3-deoxy-D-gluconate [cytosol] + proton [cytosol]

17. 2-Demethylmenaquinone 8 diffusion extracellular to periplasm
   2-Demethylmenaquinone 8 [extracellular space] <-> 2-Demethylmenaquinone 8 [periplasm]

18. 2-Demethylmenaquinone 8 uptake via ABC transporter, periplasmatic
   2-Demethylmenaquinone 8 [periplasm] + ATP [cytosol] + Water [cytosol] -> 2-Demethylmenaquinone 8 [cytosol] + ADP [cytosol] + proton [cytosol] + hydrogenphosphate [cytosol]

19. 2-hydroxy-atorvastatin-acyl-glucuronide diffusion extracellular to periplasm
   2-hydroxy-atorvastatin-acyl-glucuronide [extracellular space] <-> 2-hydroxy-atorvastatin-acyl-glucuronide [periplasm]

20. Glucuronate transport in via proton symport 2-hydroxy-atorvastatin-acyl-glucuronide, periplasmatic
   2-hydroxy-atorvastatin-acyl-glucuronide [periplasm] + proton [periplasm] -> 2-hydroxy-atorvastatin-acyl-glucuronide [cytosol] + proton [cytosol]

21. beta-glucuronidase reaction product export 2-hydroxy-atorvastatin-acid / ortho-hydroxy-atorvastatin acid, periplasmatic
   2-hydroxy-atorvastatin-acid / ortho-hydroxy-atorvastatin acid [cytosol] -> 2-hydroxy-atorvastatin-acid / ortho-hydroxy-atorvastatin acid [periplasm]

22. 2-hydroxy-atorvastatin-acid / ortho-hydroxy-atorvastatin acid diffusion extracellular to periplasm
   2-hydroxy-atorvastatin-acid / ortho-hydroxy-atorvastatin acid [extracellular space] <-> 2-hydroxy-atorvastatin-acid / ortho-hydroxy-atorvastatin acid [periplasm]

23. 2-hydroxy-atorvastatin-lactone-glucuronide diffusion extracellular to periplasm
   2-hydroxy-atorvastatin-lactone-glucuronide [extracellular space] <-> 2-hydroxy-atorvastatin-lactone-glucuronide [periplasm]

24. Glucuronate transport in via proton symport 2-hydroxy-atorvastatin-lactone-glucuronide, periplasmatic
   2-hydroxy-atorvastatin-lactone-glucuronide [periplasm] + proton [periplasm] -> 2-hydroxy-atorvastatin-lactone-glucuronide [cytosol] + proton [cytosol]

25. beta-glucuronidase reaction product export 2-hydroxy-atorvastatin-lactone / ortho-hydroxy-atorvastatin lactone, periplasmatic
   2-hydroxy-atorvastatin-lactone / ortho-hydroxy-atorvastatin lactone [cytosol] -> 2-hydroxy-atorvastatin-lactone / ortho-hydroxy-atorvastatin lactone [periplasm]

26. 2-hydroxy-atorvastatin-lactone / ortho-hydroxy-atorvastatin lactone diffusion extracellular to periplasm
   2-hydroxy-atorvastatin-lactone / ortho-hydroxy-atorvastatin lactone [extracellular space] <-> 2-hydroxy-atorvastatin-lactone / ortho-hydroxy-atorvastatin lactone [periplasm]

27. 2-hydroxy S-ibuprofen-glucuronide diffusion extracellular to periplasm
   2-hydroxy S-ibuprofen-glucuronide [extracellular space] <-> 2-hydroxy S-ibuprofen-glucuronide [periplasm]

28. Glucuronate transport in via proton symport (in),2-hydroxy S-ibuprofen-glucuronide, periplasmatic
   2-hydroxy S-ibuprofen-glucuronide [periplasm] + proton [periplasm] -> 2-hydroxy S-ibuprofen-glucuronide [cytosol] + proton [cytosol]

29. beta-glucuronidase reaction product export,2-hydroxy-S-ibuprofen, periplasmatic
   2-hydroxy-S-ibuprofen [cytosol] -> 2-hydroxy-S-ibuprofen [periplasm]

30. 2-hydroxy-S-ibuprofen diffusion extracellular to periplasm
   2-hydroxy-S-ibuprofen [extracellular space] <-> 2-hydroxy-S-ibuprofen [periplasm]

31. 2-Hydroxyphenylacetate diffusion extracellular to periplasm
   2-Hydroxyphenylacetate [extracellular space] <-> 2-Hydroxyphenylacetate [periplasm]

32. 2-Hydroxyphenylacetate transport in via proton symport reversible, periplasmatic
   2-Hydroxyphenylacetate [periplasm] + proton [periplasm] <-> 2-Hydroxyphenylacetate [cytosol] + proton [cytosol]

33. 2-Oxobutanoate diffusion extracellular to periplasm
   2-Oxobutanoate [extracellular space] <-> 2-Oxobutanoate [periplasm]

34. 2-Oxobutanoate transport via proton symport, reversible, periplasmatic
   2-Oxobutanoate [periplasm] + proton [periplasm] <-> 2-Oxobutanoate [cytosol] + proton [cytosol]

35. 2-Hydroxy Carbamazepine Glucuronide diffusion extracellular to periplasm
   2-Hydroxy Carbamazepine Glucuronide [extracellular space] <-> 2-Hydroxy Carbamazepine Glucuronide [periplasm]

36. Glucuronate transport in via proton symport 2-Hydroxy Carbamazepine Glucuronide, periplasmatic
   2-Hydroxy Carbamazepine Glucuronide [periplasm] + proton [periplasm] -> 2-Hydroxy Carbamazepine Glucuronide [cytosol] + proton [cytosol]

37. beta-glucuronidase reaction product export 2-Hydroxycarbamazepine, periplasmatic
   2-Hydroxycarbamazepine [cytosol] -> 2-Hydroxycarbamazepine [periplasm]

38. 2-Hydroxycarbamazepine diffusion extracellular to periplasm
   2-Hydroxycarbamazepine [extracellular space] <-> 2-Hydroxycarbamazepine [periplasm]

39. 2-Hydroxymetronidazole Glucuronide diffusion extracellular to periplasm
   2-Hydroxymetronidazole Glucuronide [extracellular space] <-> 2-Hydroxymetronidazole Glucuronide [periplasm]

40. Glucuronate transport in via proton symport 2-Hydroxymetronidazole Glucuronide, periplasmatic
   2-Hydroxymetronidazole Glucuronide [periplasm] + proton [periplasm] -> 2-Hydroxymetronidazole Glucuronide [cytosol] + proton [cytosol]

41. beta-glucuronidase reaction product export 2-Hydroxymetronidazole, periplasmatic
   2-Hydroxymetronidazole [cytosol] -> 2-Hydroxymetronidazole [periplasm]

42. 2-Hydroxymetronidazole diffusion extracellular to periplasm
   2-Hydroxymetronidazole [extracellular space] <-> 2-Hydroxymetronidazole [periplasm]

43. 3-hydroxy S-ibuprofen-glucuronide diffusion extracellular to periplasm
   3-hydroxy S-ibuprofen-glucuronide [extracellular space] <-> 3-hydroxy S-ibuprofen-glucuronide [periplasm]

44. Glucuronate transport in via proton symport (in),3-hydroxy S-ibuprofen-glucuronide, periplasmatic
   3-hydroxy S-ibuprofen-glucuronide [periplasm] + proton [periplasm] -> 3-hydroxy S-ibuprofen-glucuronide [cytosol] + proton [cytosol]

45. beta-glucuronidase reaction product export,3-hydroxy S-ibuprofen, periplasmatic
   3-hydroxy S-ibuprofen [cytosol] -> 3-hydroxy S-ibuprofen [periplasm]

46. 3-hydroxy S-ibuprofen diffusion extracellular to periplasm
   3-hydroxy S-ibuprofen [extracellular space] <-> 3-hydroxy S-ibuprofen [periplasm]

47. beta-glucuronidase reaction product export 3-methoxy-acetaminophen, periplasmatic
   3-methoxy-acetaminophen [cytosol] -> 3-methoxy-acetaminophen [periplasm]

48. 3-methoxy-acetaminophen diffusion extracellular to periplasm
   3-methoxy-acetaminophen [extracellular space] <-> 3-methoxy-acetaminophen [periplasm]

49. 3-Hydroxy Carbamazepine Glucuronide diffusion extracellular to periplasm
   3-Hydroxy Carbamazepine Glucuronide [extracellular space] <-> 3-Hydroxy Carbamazepine Glucuronide [periplasm]

50. Glucuronate transport in via proton symport 3-Hydroxy Carbamazepine Glucuronide, periplasmatic
   3-Hydroxy Carbamazepine Glucuronide [periplasm] + proton [periplasm] -> 3-Hydroxy Carbamazepine Glucuronide [cytosol] + proton [cytosol]

51. beta-glucuronidase reaction product export 3-Hydroxycarbamazepine, periplasmatic
   3-Hydroxycarbamazepine [cytosol] -> 3-Hydroxycarbamazepine [periplasm]

52. 3-Hydroxycarbamazepine diffusion extracellular to periplasm
   3-Hydroxycarbamazepine [extracellular space] <-> 3-Hydroxycarbamazepine [periplasm]

53. 3-Hydroxydesloratadine Glucuronide diffusion extracellular to periplasm
   3-Hydroxydesloratadine Glucuronide [extracellular space] <-> 3-Hydroxydesloratadine Glucuronide [periplasm]

54. Glucuronate transport in via proton symport 3-Hydroxydesloratadine Glucuronide, periplasmatic
   3-Hydroxydesloratadine Glucuronide [periplasm] + proton [periplasm] -> 3-Hydroxydesloratadine Glucuronide [cytosol] + proton [cytosol]

55. beta-glucuronidase reaction product export 3-Hydroxydesloratadine, periplasmatic
   3-Hydroxydesloratadine [cytosol] -> 3-Hydroxydesloratadine [periplasm]

56. 3-Hydroxydesloratadine diffusion extracellular to periplasm
   3-Hydroxydesloratadine [extracellular space] <-> 3-Hydroxydesloratadine [periplasm]

57. 3-Hydroxy N-Desethylamiodarone Glucuronide (3-Hydroxy_MDEA_Glc) (M15) diffusion extracellular to periplasm
   3-Hydroxy N-Desethylamiodarone Glucuronide (3-Hydroxy_MDEA_Glc) (M15) [extracellular space] <-> 3-Hydroxy N-Desethylamiodarone Glucuronide (3-Hydroxy_MDEA_Glc) (M15) [periplasm]

58. Glucuronate transport in via proton symport 3-Hydroxy N-Desethylamiodarone Glucuronide (3-Hydroxy_MDEA_Glc) (M15), periplasmatic
   3-Hydroxy N-Desethylamiodarone Glucuronide (3-Hydroxy_MDEA_Glc) (M15) [periplasm] + proton [periplasm] -> 3-Hydroxy N-Desethylamiodarone Glucuronide (3-Hydroxy_MDEA_Glc) (M15) [cytosol] + proton [cytosol]

59. beta-glucuronidase reaction product export 3-Hydroxy N-Desethylamiodarone (3-Hydroxy_MDEA) (M8), periplasmatic
   3-Hydroxy N-Desethylamiodarone (3-Hydroxy_MDEA) (M8) [cytosol] -> 3-Hydroxy N-Desethylamiodarone (3-Hydroxy_MDEA) (M8) [periplasm]

60. 3-Hydroxy N-Desethylamiodarone (3-Hydroxy_MDEA) (M8) diffusion extracellular to periplasm
   3-Hydroxy N-Desethylamiodarone (3-Hydroxy_MDEA) (M8) [extracellular space] <-> 3-Hydroxy N-Desethylamiodarone (3-Hydroxy_MDEA) (M8) [periplasm]

61. 3-Hydroxymorphinan O-Glucuronide diffusion extracellular to periplasm
   3-Hydroxymorphinan O-Glucuronide [extracellular space] <-> 3-Hydroxymorphinan O-Glucuronide [periplasm]

62. Glucuronate transport in via proton symport 3-Hydroxymorphinan O-Glucuronide, periplasmatic
   3-Hydroxymorphinan O-Glucuronide [periplasm] + proton [periplasm] -> 3-Hydroxymorphinan O-Glucuronide [cytosol] + proton [cytosol]

63. beta-glucuronidase reaction product export 3-Hydroxymorphinan, periplasmatic
   3-Hydroxymorphinan [cytosol] -> 3-Hydroxymorphinan [periplasm]

64. 3-Hydroxymorphinan diffusion extracellular to periplasm
   3-Hydroxymorphinan [extracellular space] <-> 3-Hydroxymorphinan [periplasm]

65. 4-Aminobutanoate diffusion extracellular to periplasm
   4-Aminobutanoate [extracellular space] <-> 4-Aminobutanoate [periplasm]

66. 4-aminobutyrate reversible transport in via proton symport, irreversible, periplasmatic
   4-Aminobutanoate [periplasm] + proton [periplasm] -> 4-Aminobutanoate [cytosol] + proton [cytosol]

67. 4-aminobutyrate/glutamate antiport, periplasmatic
   4-Aminobutanoate [cytosol] + L-glutamate [periplasm] <-> 4-Aminobutanoate [periplasm] + L-glutamate [cytosol]

68. 4-Aminobenzoate diffusion extracellular to periplasm
   4-Aminobenzoate [extracellular space] <-> 4-Aminobenzoate [periplasm]

69. 4-aminobenzoic acid transport via proton symport, periplasmatic
   4-Aminobenzoate [periplasm] + proton [periplasm] -> 4-Aminobenzoate [cytosol] + proton [cytosol]

70. 4-Dehydroxytempol 1-O-Glucuronide diffusion extracellular to periplasm
   4-Dehydroxytempol 1-O-Glucuronide [extracellular space] <-> 4-Dehydroxytempol 1-O-Glucuronide [periplasm]

71. Glucuronate transport in via proton symport 4-Dehydroxytempol 1-O-Glucuronide, periplasmatic
   4-Dehydroxytempol 1-O-Glucuronide [periplasm] + proton [periplasm] -> 4-Dehydroxytempol 1-O-Glucuronide [cytosol] + proton [cytosol]

72. beta-glucuronidase reaction product export 4-Dehydroxytempol, periplasmatic
   4-Dehydroxytempol [cytosol] -> 4-Dehydroxytempol [periplasm]

73. 4-Dehydroxytempol diffusion extracellular to periplasm
   4-Dehydroxytempol [extracellular space] <-> 4-Dehydroxytempol [periplasm]

74. 4-OH-midazolam-glucuronide diffusion extracellular to periplasm
   4-OH-midazolam-glucuronide [extracellular space] <-> 4-OH-midazolam-glucuronide [periplasm]

75. Glucuronate transport in via proton symport 4-OH-midazolam-glucuronide, periplasmatic
   4-OH-midazolam-glucuronide [periplasm] + proton [periplasm] -> 4-OH-midazolam-glucuronide [cytosol] + proton [cytosol]

76. beta-glucuronidase reaction product export 4-OH-midazolam, periplasmatic
   4-OH-midazolam [cytosol] -> 4-OH-midazolam [periplasm]

77. 4-OH-midazolam diffusion extracellular to periplasm
   4-OH-midazolam [extracellular space] <-> 4-OH-midazolam [periplasm]

78. 4-Hydroxydiclofenac Glucuronide diffusion extracellular to periplasm
   4-Hydroxydiclofenac Glucuronide [extracellular space] <-> 4-Hydroxydiclofenac Glucuronide [periplasm]

79. Glucuronate transport in via proton symport 4-Hydroxydiclofenac Glucuronide, periplasmatic
   4-Hydroxydiclofenac Glucuronide [periplasm] + proton [periplasm] -> 4-Hydroxydiclofenac Glucuronide [cytosol] + proton [cytosol]

80. beta-glucuronidase reaction product export 4-Hydroxydiclofenac, periplasmatic
   4-Hydroxydiclofenac [cytosol] -> 4-Hydroxydiclofenac [periplasm]

81. 4-Hydroxydiclofenac diffusion extracellular to periplasm
   4-Hydroxydiclofenac [extracellular space] <-> 4-Hydroxydiclofenac [periplasm]

82. 4-Hydroxybenzyl Ketoprofen Glucuronide diffusion extracellular to periplasm
   4-Hydroxybenzyl Ketoprofen Glucuronide [extracellular space] <-> 4-Hydroxybenzyl Ketoprofen Glucuronide [periplasm]

83. Glucuronate transport in via proton symport 4-Hydroxybenzyl Ketoprofen Glucuronide, periplasmatic
   4-Hydroxybenzyl Ketoprofen Glucuronide [periplasm] + proton [periplasm] -> 4-Hydroxybenzyl Ketoprofen Glucuronide [cytosol] + proton [cytosol]

84. beta-glucuronidase reaction product export 4-Hydroxybenzyl Ketoprofen, periplasmatic
   4-Hydroxybenzyl Ketoprofen [cytosol] -> 4-Hydroxybenzyl Ketoprofen [periplasm]

85. 4-Hydroxybenzyl Ketoprofen diffusion extracellular to periplasm
   4-Hydroxybenzyl Ketoprofen [extracellular space] <-> 4-Hydroxybenzyl Ketoprofen [periplasm]

86. 4-Hydroxy Levamisole Glucuronide diffusion extracellular to periplasm
   4-Hydroxy Levamisole Glucuronide [extracellular space] <-> 4-Hydroxy Levamisole Glucuronide [periplasm]

87. Glucuronate transport in via proton symport 4-Hydroxy Levamisole Glucuronide, periplasmatic
   4-Hydroxy Levamisole Glucuronide [periplasm] + proton [periplasm] -> 4-Hydroxy Levamisole Glucuronide [cytosol] + proton [cytosol]

88. beta-glucuronidase reaction product export 4-Hydroxy Levamisole (M1), periplasmatic
   4-Hydroxy Levamisole (M1) [cytosol] -> 4-Hydroxy Levamisole (M1) [periplasm]

89. 4-Hydroxy Levamisole (M1) diffusion extracellular to periplasm
   4-Hydroxy Levamisole (M1) [extracellular space] <-> 4-Hydroxy Levamisole (M1) [periplasm]

90. 4-Hydroxymethamphetamine Glucuronide diffusion extracellular to periplasm
   4-Hydroxymethamphetamine Glucuronide [extracellular space] <-> 4-Hydroxymethamphetamine Glucuronide [periplasm]

91. Glucuronate transport in via proton symport 4-Hydroxymethamphetamine Glucuronide, periplasmatic
   4-Hydroxymethamphetamine Glucuronide [periplasm] + proton [periplasm] -> 4-Hydroxymethamphetamine Glucuronide [cytosol] + proton [cytosol]

92. beta-glucuronidase reaction product export 4-Hydroxymethamphetamine, periplasmatic
   4-Hydroxymethamphetamine [cytosol] -> 4-Hydroxymethamphetamine [periplasm]

93. 4-Hydroxymethamphetamine diffusion extracellular to periplasm
   4-Hydroxymethamphetamine [extracellular space] <-> 4-Hydroxymethamphetamine [periplasm]

94. 4-Hydroxypropranolol Glucuronide diffusion extracellular to periplasm
   4-Hydroxypropranolol Glucuronide [extracellular space] <-> 4-Hydroxypropranolol Glucuronide [periplasm]

95. Glucuronate transport in via proton symport 4-Hydroxypropranolol Glucuronide, periplasmatic
   4-Hydroxypropranolol Glucuronide [periplasm] + proton [periplasm] -> 4-Hydroxypropranolol Glucuronide [cytosol] + proton [cytosol]

96. beta-glucuronidase reaction product export 4-Hydroxypropanolol, periplasmatic
   4-Hydroxypropanolol [cytosol] -> 4-Hydroxypropanolol [periplasm]

97. 4-Hydroxypropanolol diffusion extracellular to periplasm
   4-Hydroxypropanolol [extracellular space] <-> 4-Hydroxypropanolol [periplasm]

98. 4-Hydroxy Triazolam Glucuronide diffusion extracellular to periplasm
   4-Hydroxy Triazolam Glucuronide [extracellular space] <-> 4-Hydroxy Triazolam Glucuronide [periplasm]

99. Glucuronate transport in via proton symport 4-Hydroxy Triazolam Glucuronide, periplasmatic
   4-Hydroxy Triazolam Glucuronide [periplasm] + proton [periplasm] -> 4-Hydroxy Triazolam Glucuronide [cytosol] + proton [cytosol]

100. beta-glucuronidase reaction product export 4-Hydroxytriazolam, periplasmatic
   4-Hydroxytriazolam [cytosol] -> 4-Hydroxytriazolam [periplasm]

101. 4-Hydroxytriazolam diffusion extracellular to periplasm
   4-Hydroxytriazolam [extracellular space] <-> 4-Hydroxytriazolam [periplasm]

102. 4-Hydroxyvoriconazole Glucuronide diffusion extracellular to periplasm
   4-Hydroxyvoriconazole Glucuronide [extracellular space] <-> 4-Hydroxyvoriconazole Glucuronide [periplasm]

103. Glucuronate transport in via proton symport 4-Hydroxyvoriconazole Glucuronide, periplasmatic
   4-Hydroxyvoriconazole Glucuronide [periplasm] + proton [periplasm] -> 4-Hydroxyvoriconazole Glucuronide [cytosol] + proton [cytosol]

104. beta-glucuronidase reaction product export 4-Hydroxyvoriconazole, periplasmatic
   4-Hydroxyvoriconazole [cytosol] -> 4-Hydroxyvoriconazole [periplasm]

105. 4-Hydroxyvoriconazole diffusion extracellular to periplasm
   4-Hydroxyvoriconazole [extracellular space] <-> 4-Hydroxyvoriconazole [periplasm]

106. 5-aminosalicylic acid (Mesalamine) diffusion extracellular to periplasm
   5-Aminosalicylic Acid (Mesalamine) [extracellular space] <-> 5-Aminosalicylic Acid (Mesalamine) [periplasm]

107. 5-aminosalicylic acid permease, periplasmatic
   5-Aminosalicylic Acid (Mesalamine) [periplasm] <-> 5-Aminosalicylic Acid (Mesalamine) [cytosol]

108. 5-Fluorouracil diffusion extracellular to periplasm
   5-Fluorouracil [extracellular space] <-> 5-Fluorouracil [periplasm]

109. 5-Fluorouracil transport via Faciliated Diffusion, periplasmatic
   5-Fluorouracil [periplasm] <-> 5-Fluorouracil [cytosol]

110. 5-Methyltetrahydrofolate diffusion extracellular to periplasm
   5-Methyltetrahydrofolate [extracellular space] <-> 5-Methyltetrahydrofolate [periplasm]

111. 5-hydroxy-fluvastatin-glucuronide diffusion extracellular to periplasm
   5-hydroxy-fluvastatin-glucuronide [extracellular space] <-> 5-hydroxy-fluvastatin-glucuronide [periplasm]

112. Glucuronate transport in via proton symport 5-hydroxy-fluvastatin-glucuronide, periplasmatic
   5-hydroxy-fluvastatin-glucuronide [periplasm] + proton [periplasm] -> 5-hydroxy-fluvastatin-glucuronide [cytosol] + proton [cytosol]

113. beta-glucuronidase reaction product export 5-hydroxy-fluvastatin, periplasmatic
   5-hydroxy-fluvastatin [cytosol] -> 5-hydroxy-fluvastatin [periplasm]

114. 5-hydroxy-fluvastatin diffusion extracellular to periplasm
   5-hydroxy-fluvastatin [extracellular space] <-> 5-hydroxy-fluvastatin [periplasm]

115. 5-Hydroxy-Sulfapyridine-O-Glucuronide diffusion extracellular to periplasm
   5-Hydroxy-Sulfapyridine-O-Glucuronide [extracellular space] <-> 5-Hydroxy-Sulfapyridine-O-Glucuronide [periplasm]

116. Glucuronate transport in via proton symport 5-Hydroxy-Sulfapyridine-O-Glucuronide, periplasmatic
   5-Hydroxy-Sulfapyridine-O-Glucuronide [periplasm] + proton [periplasm] -> 5-Hydroxy-Sulfapyridine-O-Glucuronide [cytosol] + proton [cytosol]

117. beta-glucuronidase reaction product export 5-Hydroxy-Sulfapyridine, periplasmatic
   5-Hydroxy-Sulfapyridine [cytosol] -> 5-Hydroxy-Sulfapyridine [periplasm]

118. 5-Hydroxy-Sulfapyridine diffusion extracellular to periplasm
   5-Hydroxy-Sulfapyridine [extracellular space] <-> 5-Hydroxy-Sulfapyridine [periplasm]

119. 6-beta-OH-gliclazide-glucuronide diffusion extracellular to periplasm
   6-beta-OH-gliclazide-glucuronide [extracellular space] <-> 6-beta-OH-gliclazide-glucuronide [periplasm]

120. Glucuronate transport in via proton symport 6-beta-OH-gliclazide-glucuronide, periplasmatic
   6-beta-OH-gliclazide-glucuronide [periplasm] + proton [periplasm] -> 6-beta-OH-gliclazide-glucuronide [cytosol] + proton [cytosol]

121. beta-glucuronidase reaction product export 6-beta-OH-gliclazide, periplasmatic
   6-beta-OH-gliclazide [cytosol] -> 6-beta-OH-gliclazide [periplasm]

122. 6-beta-OH-gliclazide diffusion extracellular to periplasm
   6-beta-OH-gliclazide [extracellular space] <-> 6-beta-OH-gliclazide [periplasm]

123. 6-hydroxy-fluvastatin-glucuronide diffusion extracellular to periplasm
   6-hydroxy-fluvastatin-glucuronide [extracellular space] <-> 6-hydroxy-fluvastatin-glucuronide [periplasm]

124. Glucuronate transport in via proton symport 6-hydroxy-fluvastatin-glucuronide, periplasmatic
   6-hydroxy-fluvastatin-glucuronide [periplasm] + proton [periplasm] -> 6-hydroxy-fluvastatin-glucuronide [cytosol] + proton [cytosol]

125. beta-glucuronidase reaction product export 6-hydroxy-fluvastatin, periplasmatic
   6-hydroxy-fluvastatin [cytosol] -> 6-hydroxy-fluvastatin [periplasm]

126. 6-hydroxy-fluvastatin diffusion extracellular to periplasm
   6-hydroxy-fluvastatin [extracellular space] <-> 6-hydroxy-fluvastatin [periplasm]

127. 7-Aminoclonazepam diffusion extracellular to periplasm
   7-Aminoclonazepam [extracellular space] <-> 7-Aminoclonazepam [periplasm]

128. 7-beta-OH-gliclazide-glucuronide diffusion extracellular to periplasm
   7-beta-OH-gliclazide-glucuronide [extracellular space] <-> 7-beta-OH-gliclazide-glucuronide [periplasm]

129. Glucuronate transport in via proton symport (in),7-beta-OH-gliclazide-glucuronide, periplasmatic
   7-beta-OH-gliclazide-glucuronide [periplasm] + proton [periplasm] -> 7-beta-OH-gliclazide-glucuronide [cytosol] + proton [cytosol]

130. beta-glucuronidase reaction product export,7-beta-OH-gliclazide, periplasmatic
   7-beta-OH-gliclazide [cytosol] -> 7-beta-OH-gliclazide [periplasm]

131. 7-beta-OH-gliclazide diffusion extracellular to periplasm
   7-beta-OH-gliclazide [extracellular space] <-> 7-beta-OH-gliclazide [periplasm]

132. 7-Dehydrochenodeoxycholate diffusion extracellular to periplasm
   7-Dehydrochenodeoxycholate [extracellular space] <-> 7-Dehydrochenodeoxycholate [periplasm]

133. 3alpha,12alpha-Dihydroxy-7-oxo-5beta-cholanate diffusion extracellular to periplasm
   3alpha,12alpha-Dihydroxy-7-oxo-5beta-cholanate [extracellular space] <-> 3alpha,12alpha-Dihydroxy-7-oxo-5beta-cholanate [periplasm]

134. Bile acid transport, 7-Dehydrocholate, periplasmatic
   3alpha,12alpha-Dihydroxy-7-oxo-5beta-cholanate [periplasm] + proton [periplasm] <-> 3alpha,12alpha-Dihydroxy-7-oxo-5beta-cholanate [cytosol] + proton [cytosol]

135. 7-hydroxy-Efavirenz Glucuronide diffusion extracellular to periplasm
   7-hydroxy-Efavirenz Glucuronide [extracellular space] <-> 7-hydroxy-Efavirenz Glucuronide [periplasm]

136. Glucuronate transport in via proton symport 7-hydroxy-Efavirenz Glucuronide, periplasmatic
   7-hydroxy-Efavirenz Glucuronide [periplasm] + proton [periplasm] -> 7-hydroxy-Efavirenz Glucuronide [cytosol] + proton [cytosol]

137. beta-glucuronidase reaction product export 7-hydroxy-Efavirenz, periplasmatic
   7-hydroxy-Efavirenz [cytosol] -> 7-hydroxy-Efavirenz [periplasm]

138. 7-hydroxy-Efavirenz diffusion extracellular to periplasm
   7-hydroxy-Efavirenz [extracellular space] <-> 7-hydroxy-Efavirenz [periplasm]

139. 8,14-Dihydroxyefavirenz Glucuronide diffusion extracellular to periplasm
   8,14-Dihydroxyefavirenz Glucuronide [extracellular space] <-> 8,14-Dihydroxyefavirenz Glucuronide [periplasm]

140. Glucuronate transport in via proton symport 8 14-Dihydroxyefavirenz Glucuronide, periplasmatic
   8,14-Dihydroxyefavirenz Glucuronide [periplasm] + proton [periplasm] -> 8,14-Dihydroxyefavirenz Glucuronide [cytosol] + proton [cytosol]

141. beta-glucuronidase reaction product export 8 14-Dihydroxyefavirenz, periplasmatic
   8,14-Dihydroxyefavirenz [cytosol] -> 8,14-Dihydroxyefavirenz [periplasm]

142. 8,14-Dihydroxyefavirenz diffusion extracellular to periplasm
   8,14-Dihydroxyefavirenz [extracellular space] <-> 8,14-Dihydroxyefavirenz [periplasm]

143. 8-hydroxy-Efavirenz Glucuronide diffusion extracellular to periplasm
   8-hydroxy-Efavirenz Glucuronide [extracellular space] <-> 8-hydroxy-Efavirenz Glucuronide [periplasm]

144. Glucuronate transport in via proton symport 8-hydroxy-Efavirenz Glucuronide, periplasmatic
   8-hydroxy-Efavirenz Glucuronide [periplasm] + proton [periplasm] -> 8-hydroxy-Efavirenz Glucuronide [cytosol] + proton [cytosol]

145. beta-glucuronidase reaction product export 8-hydroxy-Efavirenz, periplasmatic
   8-hydroxy-Efavirenz [cytosol] -> 8-hydroxy-Efavirenz [periplasm]

146. 8-hydroxy-Efavirenz diffusion extracellular to periplasm
   8-hydroxy-Efavirenz [extracellular space] <-> 8-hydroxy-Efavirenz [periplasm]

147. N-Acetyl-5-Aminosalicylic Acid permease, periplasmatic
   N-Acetyl-5-Aminosalicylic Acid [cytosol] <-> N-Acetyl-5-Aminosalicylic Acid [periplasm]

148. N-Acetyl-5-Aminosalicylic Acid diffusion extracellular to periplasm
   N-Acetyl-5-Aminosalicylic Acid [extracellular space] <-> N-Acetyl-5-Aminosalicylic Acid [periplasm]

149. acetaldehyde diffusion extracellular to periplasm
   Acetaldehyde [extracellular space] <-> Acetaldehyde [periplasm]

150. Acetaldehyde Reversible Transport, periplasmatic
   Acetaldehyde [periplasm] <-> Acetaldehyde [cytosol]

151. N-acetyl-D-glucosamine diffusion extracellular to periplasm
   N-acetyl-D-glucosamine [extracellular space] <-> N-acetyl-D-glucosamine [periplasm]

152. N-Acetyl-D-glucosamine transport via PEP:Pyr PTS, periplasmatic
   N-acetyl-D-glucosamine [periplasm] + Phosphoenolpyruvate [cytosol] -> N-acetyl-D-glucosamine 6-phosphate(2-) [cytosol] + Pyruvate [cytosol]

153. N-Acetylisoniazid permease, periplasmatic
   N-Acetylisoniazid [cytosol] <-> N-Acetylisoniazid [periplasm]

154. N-Acetylisoniazid diffusion extracellular to periplasm
   N-Acetylisoniazid [extracellular space] <-> N-Acetylisoniazid [periplasm]

155. Acetaminophen glucuronide diffusion extracellular to periplasm
   Acetaminophen glucuronide [extracellular space] <-> Acetaminophen glucuronide [periplasm]

156. Glucuronate transport in via proton symport Acetaminophen glucuronide, periplasmatic
   Acetaminophen glucuronide [periplasm] + proton [periplasm] -> Acetaminophen glucuronide [cytosol] + proton [cytosol]

157. Acetaminophen Glucuronide diffusion extracellular to periplasm
   Acetaminophen Glucuronide [extracellular space] <-> Acetaminophen Glucuronide [periplasm]

158. Glucuronate transport in via proton symport Acetaminophen Glucuronide, periplasmatic
   Acetaminophen Glucuronide [periplasm] + proton [periplasm] -> Acetaminophen Glucuronide [cytosol] + proton [cytosol]

159. beta-glucuronidase reaction product export Acetaminophen, periplasmatic
   acetaminophen/ paracetamol [cytosol] -> acetaminophen/ paracetamol [periplasm]

160. acetaminophen/ paracetamol diffusion extracellular to periplasm
   acetaminophen/ paracetamol [extracellular space] <-> acetaminophen/ paracetamol [periplasm]

161. Acetyl 4-Aminobenzoylglycine Glucuronide diffusion extracellular to periplasm
   Acetyl 4-Aminobenzoylglycine Glucuronide [extracellular space] <-> Acetyl 4-Aminobenzoylglycine Glucuronide [periplasm]

162. Glucuronate transport in via proton symport Acetyl 4-Aminobenzoylglycine Glucuronide, periplasmatic
   Acetyl 4-Aminobenzoylglycine Glucuronide [periplasm] + proton [periplasm] -> Acetyl 4-Aminobenzoylglycine Glucuronide [cytosol] + proton [cytosol]

163. beta-glucuronidase reaction product export Acetyl 4-Aminobenzoylglycine, periplasmatic
   Acetyl 4-Aminobenzoylglycine [cytosol] -> Acetyl 4-Aminobenzoylglycine [periplasm]

164. Acetyl 4-Aminobenzoylglycine diffusion extracellular to periplasm
   Acetyl 4-Aminobenzoylglycine [extracellular space] <-> Acetyl 4-Aminobenzoylglycine [periplasm]

165. acetate diffusion extracellular to periplasm
   Acetate [extracellular space] <-> Acetate [periplasm]

166. acetate transporter, periplasmatic
   Acetate [periplasm] <-> Acetate [cytosol]

167. Adenosine diffusion extracellular to periplasm
   Adenosine [extracellular space] <-> Adenosine [periplasm]

168. Adenosine Transport Cnt3, periplasmatic
   Adenosine [periplasm] + proton [periplasm] <-> Adenosine [cytosol] + proton [cytosol]

169. Adenosylcobalamin diffusion extracellular to periplasm
   Adenosylcobalamin [extracellular space] <-> Adenosylcobalamin [periplasm]

170. Adenosylcobalamin transport via ABC system, periplasmatic
   Adenosylcobalamin [periplasm] + ATP [cytosol] + Water [cytosol] -> Adenosylcobalamin [cytosol] + ADP [cytosol] + proton [cytosol] + hydrogenphosphate [cytosol]

171. Release of B12 by SIMPle Diffusion, periplasmatic
   Adenosylcobalamin [cytosol] -> Adenosylcobalamin [periplasm]

172. 2-Oxoglutarate diffusion extracellular to periplasm
   2-Oxoglutarate [extracellular space] <-> 2-Oxoglutarate [periplasm]

173. 2-oxoglutarate reversible transport via symport, periplasmatic
   2-Oxoglutarate [periplasm] + proton [periplasm] <-> 2-Oxoglutarate [cytosol] + proton [cytosol]

174. L-alanyl-L-aspartate diffusion extracellular to periplasm
   L-alanyl-L-aspartate [extracellular space] <-> L-alanyl-L-aspartate [periplasm]

175. L-alanyl-L-aspartate transport via ABC system, periplasmatic
   L-alanyl-L-aspartate [periplasm] + ATP [cytosol] + Water [cytosol] -> ADP [cytosol] + L-alanyl-L-aspartate [cytosol] + proton [cytosol] + hydrogenphosphate [cytosol]

176. L-alanyl-L-glutamine diffusion extracellular to periplasm
   L-alanyl-L-glutamine [extracellular space] <-> L-alanyl-L-glutamine [periplasm]

177. L-alanyl-L-glutamine transport via ABC system, periplasmatic
   L-alanyl-L-glutamine [periplasm] + ATP [cytosol] + Water [cytosol] -> ADP [cytosol] + L-alanyl-L-glutamine [cytosol] + proton [cytosol] + hydrogenphosphate [cytosol]

178. L-alanyl-L-glutamate diffusion extracellular to periplasm
   L-alanyl-L-glutamate [extracellular space] <-> L-alanyl-L-glutamate [periplasm]

179. L-alanyl-L-glutamate transport via ABC system, periplasmatic
   L-alanyl-L-glutamate [periplasm] + ATP [cytosol] + Water [cytosol] -> ADP [cytosol] + L-alanyl-L-glutamate [cytosol] + proton [cytosol] + hydrogenphosphate [cytosol]

180. L-alanylglycine diffusion extracellular to periplasm
   L-alanylglycine [extracellular space] <-> L-alanylglycine [periplasm]

181. L-alanylglycine transport via ABC system, periplasmatic
   L-alanylglycine [periplasm] + ATP [cytosol] + Water [cytosol] -> ADP [cytosol] + L-alanylglycine [cytosol] + proton [cytosol] + hydrogenphosphate [cytosol]

182. L-alanyl-L-histidine diffusion extracellular to periplasm
   L-alanyl-L-histidine [extracellular space] <-> L-alanyl-L-histidine [periplasm]

183. L-alanyl-L-histidine transport via ABC system, periplasmatic
   L-alanyl-L-histidine [periplasm] + ATP [cytosol] + Water [cytosol] -> ADP [cytosol] + L-alanyl-L-histidine [cytosol] + proton [cytosol] + hydrogenphosphate [cytosol]

184. L-alanyl-L-leucine diffusion extracellular to periplasm
   L-alanyl-L-leucine [extracellular space] <-> L-alanyl-L-leucine [periplasm]

185. L-alanyl-L-leucine transport via ABC system, periplasmatic
   L-alanyl-L-leucine [periplasm] + ATP [cytosol] + Water [cytosol] -> ADP [cytosol] + L-alanyl-L-leucine [cytosol] + proton [cytosol] + hydrogenphosphate [cytosol]

186. L-alanyl-L-threonine diffusion extracellular to periplasm
   L-alanyl-L-threonine [extracellular space] <-> L-alanyl-L-threonine [periplasm]

187. L-alanyl-L-threonine transport via ABC system, periplasmatic
   L-alanyl-L-threonine [periplasm] + ATP [cytosol] + Water [cytosol] -> ADP [cytosol] + L-alanyl-L-threonine [cytosol] + proton [cytosol] + hydrogenphosphate [cytosol]

188. D-alanine diffusion extracellular to periplasm
   D-alanine [extracellular space] <-> D-alanine [periplasm]

189. D-Alanine Transport via Proton Symport, periplasmatic
   D-alanine [periplasm] + proton [periplasm] <-> D-alanine [cytosol] + proton [cytosol]

190. L-alanine diffusion extracellular to periplasm
   L-alanine [extracellular space] <-> L-alanine [periplasm]

191. Transport of Alanine via Pat4, periplasmatic
   L-alanine [periplasm] <-> L-alanine [cytosol]

192. L-alanine transport in via proton symport, periplasmatic
   L-alanine [periplasm] + proton [periplasm] -> L-alanine [cytosol] + proton [cytosol]

193. Allantoin diffusion extracellular to periplasm
   Allantoin [extracellular space] <-> Allantoin [periplasm]

194. Allatoin transport in via proton symport, periplasmatic
   Allantoin [periplasm] + proton [periplasm] <-> Allantoin [cytosol] + proton [cytosol]

195. 4-Hydroxyalprazolam Glucuronide diffusion extracellular to periplasm
   4-Hydroxyalprazolam Glucuronide [extracellular space] <-> 4-Hydroxyalprazolam Glucuronide [periplasm]

196. Glucuronate transport in via proton symport 4-Hydroxyalprazolam Glucuronide, periplasmatic
   4-Hydroxyalprazolam Glucuronide [periplasm] + proton [periplasm] -> 4-Hydroxyalprazolam Glucuronide [cytosol] + proton [cytosol]

197. beta-glucuronidase reaction product export 4-Hydroxyalprazolam, periplasmatic
   4-Hydroxyalprazolam [cytosol] -> 4-Hydroxyalprazolam [periplasm]

198. 4-Hydroxyalprazolam diffusion extracellular to periplasm
   4-Hydroxyalprazolam [extracellular space] <-> 4-Hydroxyalprazolam [periplasm]

199. Alpha-Hydroxyalprazolam Glucuronide diffusion extracellular to periplasm
   Alpha-Hydroxyalprazolam Glucuronide [extracellular space] <-> Alpha-Hydroxyalprazolam Glucuronide [periplasm]

200. Glucuronate transport in via proton symport Alpha-Hydroxyalprazolam Glucuronide, periplasmatic
   Alpha-Hydroxyalprazolam Glucuronide [periplasm] + proton [periplasm] -> Alpha-Hydroxyalprazolam Glucuronide [cytosol] + proton [cytosol]

201. beta-glucuronidase reaction product export Alpha-Hydroxyalprazolam, periplasmatic
   Alpha-Hydroxyalprazolam [cytosol] -> Alpha-Hydroxyalprazolam [periplasm]

202. Alpha-Hydroxyalprazolam diffusion extracellular to periplasm
   Alpha-Hydroxyalprazolam [extracellular space] <-> Alpha-Hydroxyalprazolam [periplasm]

203. Desmethylalfentanil Glucuronide (AM14 Glucuronide) diffusion extracellular to periplasm
   Desmethylalfentanil Glucuronide (AM14 Glucuronide) [extracellular space] <-> Desmethylalfentanil Glucuronide (AM14 Glucuronide) [periplasm]

204. Glucuronate transport in via proton symport Desmethylalfentanil Glucuronide (AM14 Glucuronide), periplasmatic
   Desmethylalfentanil Glucuronide (AM14 Glucuronide) [periplasm] + proton [periplasm] -> Desmethylalfentanil Glucuronide (AM14 Glucuronide) [cytosol] + proton [cytosol]

205. beta-glucuronidase reaction product export Desmethylalfentanil (AM14), periplasmatic
   Desmethylalfentanil (AM14) [cytosol] -> Desmethylalfentanil (AM14) [periplasm]

206. Desmethylalfentanil (AM14) diffusion extracellular to periplasm
   Desmethylalfentanil (AM14) [extracellular space] <-> Desmethylalfentanil (AM14) [periplasm]

207. beta-glucuronidase reaction product export AM1c (cyclosporine), periplasmatic
   AM1c (cyclosporine) [cytosol] -> AM1c (cyclosporine) [periplasm]

208. AM1c (cyclosporine) diffusion extracellular to periplasm
   AM1c (cyclosporine) [extracellular space] <-> AM1c (cyclosporine) [periplasm]

209. AM1c-glucuronide (cyclosporine) diffusion extracellular to periplasm
   AM1c-glucuronide (cyclosporine) [extracellular space] <-> AM1c-glucuronide (cyclosporine) [periplasm]

210. Glucuronate transport in via proton symport AM1c-glucuronide (cyclosporine), periplasmatic
   AM1c-glucuronide (cyclosporine) [periplasm] + proton [periplasm] -> AM1c-glucuronide (cyclosporine) [cytosol] + proton [cytosol]

211. N-(4-Hydroxyphenyl)Propanamide Glucuronide (AM5 Glucuronide) diffusion extracellular to periplasm
   N-(4-Hydroxyphenyl)Propanamide Glucuronide (AM5 Glucuronide) [extracellular space] <-> N-(4-Hydroxyphenyl)Propanamide Glucuronide (AM5 Glucuronide) [periplasm]

Subsystem: Transport, periplasmatic